CP026386 (sDiegoMart/coralme): PHAs Metabolism
Organism: an organism or community that the file does not name
28 reactions and 2 genes.
The model file names no subsystems; reactions are grouped by the subsystem or pathway that their identifiers have in BiGG, VMH, KEGG or MetaCyc, so a group may be only a fragment of its pathway.

reaction | equation | compartment | EC | gene rule | PMID
3HAACOAT100: 3 Hydroxyacyl ACPCoA Transacylase | Coenzyme A + (R)-3-Hydroxydecanoyl-[acyl-carrier protein] ⇌ Acyl carrier protein + (R)-Hydroxydecanoyl-CoA | cytosol | 2.4.1.- | G_PA14_54830 | -
3HAACOAT120: 3 Hydroxyacyl ACPCoA Transacylase | Coenzyme A + (R)-3-Hydroxydodecanoyl-[acyl-carrier protein] ⇌ Acyl carrier protein + (R)-3-Hydroxydodecanoyl-CoA | cytosol | 2.4.1.- | G_PA14_54830 | -
3HAACOAT140: 3 Hydroxyacyl ACPCoA Transacylase | Coenzyme A + (R)-3-Hydroxytetradecanoyl-[acyl-carrier protein] ⇌ Acyl carrier protein + (R)-3-hydroxytetradecanoyl-coa | cytosol | 2.4.1.- | G_PA14_54830 | -
3HAACOAT60: 3 Hydroxyacyl ACPCoA Transacylase | Coenzyme A + (R)-3-Hydroxyhexanoyl-[acyl-carrier protein] ⇌ Acyl carrier protein + (R)-Hydroxyhexanoyl-CoA | cytosol | 2.4.1.- | G_PA14_54830 | -
3HAACOAT80: 3 Hydroxyacyl ACPCoA Transacylase | Coenzyme A + (R)-3-Hydroxyoctanoyl-[acyl-carrier protein] ⇌ Acyl carrier protein + (R)-Hydroxyoctanoyl-CoA | cytosol | 2.4.1.- | G_PA14_54830 | -
3HAACOAT141: 3 Hydroxyacyl ACPCoA Transacylase | Coenzyme A + (R)-3-hydroxy-cis-myristol-7-eoyl-[acyl-carrier protein] ⇌ Acyl carrier protein + (R)-3-hydroxy-cis-myristol-7-eoyl-CoA | cytosol | 2.4.1.- | G_PA14_54830 | -
3HAACOAT121: 3 Hydroxyacyl ACPCoA Transacylase | Coenzyme A + (R)-3-hydroxy-cis-dodec-5-enoyl-[acyl-carrier protein] ⇌ Acyl carrier protein + (R)-Hydroxydodecanoyl-5-en-CoA | cytosol | 2.4.1.- | G_PA14_54830 | -
RHACOAR121d5: R  Hydroxyacyl CoANADP oxidoreductase | H+ + Nicotinamide adenine dinucleotide phosphate - reduced + 3 oxo 5Z dodedecenyl CoA ⇌ Nicotinamide adenine dinucleotide phosphate + (R)-Hydroxydodecanoyl-5-en-CoA | cytosol | 1.1.1.100 | G_PA14_25660 | -
RHACOAR141d7: R  Hydroxyacyl CoANADP oxidoreductase | H+ + Nicotinamide adenine dinucleotide phosphate - reduced + 3 oxo 7Z tetradecenyl CoA ⇌ Nicotinamide adenine dinucleotide phosphate + (R)-3-hydroxy-cis-myristol-7-eoyl-CoA | cytosol | 1.1.1.100 | G_PA14_25660 | -
RHACOAR80: 3R  3 Hydroxyacyl CoANADP oxidoreductase | H+ + Nicotinamide adenine dinucleotide phosphate - reduced + 3-Oxooctanoyl-CoA ⇌ Nicotinamide adenine dinucleotide phosphate + (R)-Hydroxyoctanoyl-CoA | cytosol | 1.1.1.36, 1.1.1.100 | G_PA14_25660 | -
RHACOAR60: 3R  3 Hydroxyacyl CoANADP oxidoreductase | H+ + Nicotinamide adenine dinucleotide phosphate - reduced + 3-Oxohexanoyl-CoA ⇌ Nicotinamide adenine dinucleotide phosphate + (R)-Hydroxyhexanoyl-CoA | cytosol | 1.1.1.36, 1.1.1.100 | G_PA14_25660 | -
RHACOAR140: 3R  3 Hydroxyacyl CoANADP oxidoreductase | H+ + Nicotinamide adenine dinucleotide phosphate - reduced + 3-Oxotetradecanoyl-CoA ⇌ Nicotinamide adenine dinucleotide phosphate + (R)-3-hydroxytetradecanoyl-coa | cytosol | 1.1.1.36, 1.1.1.100 | G_PA14_25660 | -
RHACOAR120: R  Hydroxyacyl CoANADP oxidoreductase | H+ + Nicotinamide adenine dinucleotide phosphate - reduced + 3-Oxododecanoyl-CoA ⇌ Nicotinamide adenine dinucleotide phosphate + (R)-3-Hydroxydodecanoyl-CoA | cytosol | 1.1.1.100 | G_PA14_25660 | -
RHACOAR100: 3R  3 Hydroxyacyl CoANADP oxidoreductase | H+ + Nicotinamide adenine dinucleotide phosphate - reduced + 3-Oxodecanoyl-CoA ⇌ Nicotinamide adenine dinucleotide phosphate + (R)-Hydroxydecanoyl-CoA | cytosol | 1.1.1.36, 1.1.1.100 | G_PA14_25660 | -
RHACOAR101: 3R  3 Hydroxyacyl CoANADP oxidoreductase | H+ + Nicotinamide adenine dinucleotide phosphate - reduced + 3 oxo 4Z decenoyl CoA ⇌ Nicotinamide adenine dinucleotide phosphate + 3 Hydroxy 4Z decenoyl CoA | cytosol | 1.1.1.100 | G_PA14_25660 | -
RHACOAR142: R  Hydroxyacyl CoANADP oxidoreductase | H+ + Nicotinamide adenine dinucleotide phosphate - reduced + 3 oxo 5Z 8Z tetradec dienyl CoA ⇌ Nicotinamide adenine dinucleotide phosphate + 3 hydroxy 5Z 8Z tetradecedienyl CoA | cytosol | 1.1.1.100 | G_PA14_25660 | -
RHACOARP70: R  Hydroxyacyl CoANADP oxidoreductase | H+ + Nicotinamide adenine dinucleotide phosphate - reduced + 3 Oxophenylheptanoyl CoA ⇌ Nicotinamide adenine dinucleotide phosphate + 3 Hydroxyphenylheptanoyl CoA | cytosol | 1.1.1.100 | G_PA14_25660 | -
RHACOAR70: 3R  3 Hydroxyacyl CoANADP oxidoreductase | H+ + Nicotinamide adenine dinucleotide phosphate - reduced + 3 oxoheptanoyl CoA ⇌ Nicotinamide adenine dinucleotide phosphate + 3 Hydroxyheptanoyl CoA | cytosol | 1.1.1.100 | G_PA14_25660 | -
RHACOARP80: R  Hydroxyacyl CoANADP oxidoreductase | H+ + Nicotinamide adenine dinucleotide phosphate - reduced + 3 Oxophenyloctanoyl CoA ⇌ Nicotinamide adenine dinucleotide phosphate + 3 Hydroxyphenyloctanoyl CoA | cytosol | 1.1.1.100 | G_PA14_25660 | -
RHACOARP90: R  Hydroxyacyl CoANADP oxidoreductase | H+ + Nicotinamide adenine dinucleotide phosphate - reduced + 3 Oxophenylnonanoyl CoA ⇌ Nicotinamide adenine dinucleotide phosphate + 3 Hydroxyphenylnonanoyl CoA | cytosol | 1.1.1.100 | G_PA14_25660 | -
RHACOARP60: R  Hydroxyacyl CoANADP oxidoreductase | H+ + Nicotinamide adenine dinucleotide phosphate - reduced + 3 Oxophenylhexanoyl CoA ⇌ Nicotinamide adenine dinucleotide phosphate + 3 Hydroxyphenylhexanoyl CoA | cytosol | 1.1.1.100 | G_PA14_25660 | -
RHACOAR121d6: R  Hydroxyacyl CoANADP oxidoreductase | H+ + Nicotinamide adenine dinucleotide phosphate - reduced + 3 oxo 6Z dodedecenyl CoA ⇌ Nicotinamide adenine dinucleotide phosphate + 3 hydroxy 6Z dodedecenyl CoA | cytosol | 1.1.1.100 | G_PA14_25660 | -
RHACOAR90: 3R  3 Hydroxyacyl CoANADP oxidoreductase | H+ + Nicotinamide adenine dinucleotide phosphate - reduced + 3 Oxononanoyl CoA ⇌ Nicotinamide adenine dinucleotide phosphate + 3 Hydroxynonanoyl CoA | cytosol | 1.1.1.100 | G_PA14_25660 | -
RHACOART60: R  Hydroxyacyl CoANADP oxidoreductase | H+ + Nicotinamide adenine dinucleotide phosphate - reduced + 3 Oxo 6 acetylthiohexanoyl CoA ⇌ Nicotinamide adenine dinucleotide phosphate + 3 Hydroxy 6 acetylthiohexanoyl CoA | cytosol | 1.1.1.100 | G_PA14_25660 | -
RHACOAR141d5: R  Hydroxyacyl CoANADP oxidoreductase | H+ + Nicotinamide adenine dinucleotide phosphate - reduced + 3 oxo 5Z tetradecenyl CoA ⇌ Nicotinamide adenine dinucleotide phosphate + 3 hydroxy 5Z tetradecenyl CoA | cytosol | 1.1.1.100 | G_PA14_25660 | -
RHACOARP40: R  Hydroxyacyl CoANADP oxidoreductase | H+ + Nicotinamide adenine dinucleotide phosphate - reduced + 3 Oxophenylbutanoyl CoA ⇌ Nicotinamide adenine dinucleotide phosphate + 3 Hydroxyphenylbutanoyl CoA | cytosol | 1.1.1.100 | G_PA14_25660 | -
RHACOARP50: R  Hydroxyacyl CoANADP oxidoreductase | H+ + Nicotinamide adenine dinucleotide phosphate - reduced + 3 Oxophenylpentanoyl CoA ⇌ Nicotinamide adenine dinucleotide phosphate + 3 Hydroxyphenylpentanoyl CoA | cytosol | 1.1.1.100 | G_PA14_25660 | -
RHACOARP100: R  Hydroxyacyl CoANADP oxidoreductase | H+ + Nicotinamide adenine dinucleotide phosphate - reduced + 3 Oxophenyldecanoyl CoA ⇌ Nicotinamide adenine dinucleotide phosphate + 3 Hydroxyphenyldecanoyl CoA | cytosol | 1.1.1.100 | G_PA14_25660 | -